Pyrimidine metabolism in Coriobacterium glomerans
Subsystem of 33871.0 (lanl/friendlyNets), a genome-scale metabolic model of Coriobacterium glomerans. It holds 39 reactions and 27 genes.
The model file names no subsystems; reactions are grouped by the subsystem or pathway that their identifiers have in BiGG, VMH, KEGG or MetaCyc, so a group may be only a fragment of its pathway.

- ATP + CMP + H+ <=> ADP + CDP in the cytosol. ATP:CMP phosphotransferase (EC 2.7.4.14, 2.7.4.25), encoded by AEB07017.1 or AEB07843.1.
- ATP + CDP <=> ADP + CTP in the cytosol. ATP:CDP phosphotransferase (EC 2.7.4.6), encoded by AEB07308.1.
- trdrd + CTP => trdox + H2O + dCTP in the cytosol. 2'-Deoxyuridine 5'-triphosphate:oxydized-thioredoxin 2'-oxidoreductase (EC 1.17.4.2), encoded by AEB06792.1.
- dCDP + ATP <=> dCTP + ADP in the cytosol. ATP:dCDP phosphotransferase (EC 2.7.4.6), encoded by AEB07308.1.
- 2 H2O + dCTP => dUMP + PPi + NH3 + H+ in the cytosol. dCTP aminohydrolase (dUMP-forming) (EC 3.5.4.30), encoded by AEB06395.1.
- ATP + H+ + dUMP <=> ADP + dUDP in the cytosol. ATP:dUMP phosphotransferase (EC 2.7.4.4, 2.7.4.9), encoded by AEB06547.1.
- dUDP + ATP <=> dUTP + ADP in the cytosol. ATP:dUDP phosphotransferase (EC 2.7.4.6), encoded by AEB07308.1.
- H2O + dUTP => PPi + 2 H+ + dUMP in the cytosol. dUTP nucleotidohydrolase (EC 3.6.1.19, 3.6.1.23), encoded by AEB07077.1.
- H2O + dUMP => Phosphate + Deoxyuridine in the cytosol. 2'-Deoxyuridine 5'-monophosphate phosphohydrolase (EC 3.1.3.5), encoded by AEB06350.1.
- Phosphate + Deoxyuridine <=> Uracil + deoxyribose-1-phosphate in the cytosol. deoxyuridine:orthophosphate 2-deoxy-D-ribosyltransferase (EC 2.4.2.1, 2.4.2.23, 2.4.2.3), encoded by AEB06638.1 or AEB07133.1 or AEB06632.1.
- Uracil + PRPP => PPi + H+ + UMP in the cytosol. UMP:diphosphate phospho-alpha-D-ribosyltransferase (EC 2.4.2.9), encoded by AEB07140.1 and AEB06309.1.
- H2O + UMP => Uridine + Phosphate in the cytosol. Uridine 5'-monophosphate phosphohydrolase (EC 3.1.3.5), encoded by AEB06350.1.
- Phosphate + Uridine <=> Uracil + Ribose 1-phosphate in the cytosol. Uridine:phosphate alpha-D-ribosyltransferase (EC 2.4.2.2, 2.4.2.3), encoded by AEB06632.1.
- Phosphate + Cytidine <=> Cytosine + Ribose 1-phosphate in the cytosol. Cytidine:orthophosphate alpha-D-ribosyltransferase (EC 2.4.2.2), encoded by AEB06632.1.
- ATP + H+ + UMP <=> ADP + UDP in the cytosol. ATP:UMP phosphotransferase (EC 2.7.4.14, 2.7.4.22, 2.7.4.4), encoded by AEB06999.1.
- Thymidine + Phosphate <=> Thymine + deoxyribose-1-phosphate in the cytosol. thymidine:phosphate deoxy-alpha-D-ribosyltransferase (EC 2.4.2.2, 2.4.2.4), encoded by AEB06632.1.
- 5-10-Methylenetetrahydrofolate + dUMP => dTMP + Dihydrofolate in the cytosol. 5,10-Methylenetetrahydrofolate:dUMP C-methyltransferase (EC 2.1.1.45), encoded by AEB06930.1.
- dTMP + H2O => Phosphate + Thymidine in the cytosol. Thymidylate 5'-phosphohydrolase (EC 3.1.3.35, 3.1.3.5), encoded by AEB06350.1.
- ATP + H+ + dTMP <=> ADP + dTDP in the cytosol. ATP:dTMP phosphotransferase (EC 2.7.4.12, 2.7.4.13, 2.7.4.9), encoded by AEB06547.1.
- ATP + dTDP <=> ADP + TTP in the cytosol. ATP:dTDP phosphotransferase (EC 2.7.4.6), encoded by AEB07308.1.
- NADPH + H+ + trdox <=> NADP + trdrd in the cytosol. NADPH:oxidized-thioredoxin oxidoreductase (EC 1.6.4.5, 1.8.1.9), encoded by AEB07074.1.
- UTP + trdrd => H2O + dUTP + trdox in the cytosol. 2'-Deoxyuridine 5'-triphosphate:oxydized-thioredoxin 2'-oxidoreductase (EC 1.17.4.2), encoded by AEB06792.1.
- H2O + CTP => PPi + CMP + 2 H+ in the cytosol. CTP diphosphohydrolase (diphosphate-forming) (EC 3.6.1.-, 3.6.1.65, 3.6.1.8), encoded by AEB06343.1.
- 2'-Deoxy-5-hydroxymethylcytidine-5'-diphosphate + ATP => 2'-Deoxy-5-hydroxymethylcytidine-5'-triphosphate + ADP in the cytosol. ATP:2'-deoxy-5-hydroxymethylcytidine-5'-diphosphate phosphotransferase (EC 2.7.4.6), encoded by AEB07308.1.
- dCMP + ATP + H+ <=> ADP + dCDP in the cytosol. ATP:dCMP phosphotransferase (EC 2.7.4.14, 2.7.4.25), encoded by AEB07017.1 or AEB07843.1.
- H2O + dCMP => Deoxycytidine + Phosphate in the cytosol. 2'-Deoxycytidine 5'-monophosphate phosphohydrolase (EC 3.1.3.-, 3.1.3.5), encoded by AEB06350.1.
- H2O + H+ + Deoxycytidine => Deoxyuridine + NH3 in the cytosol. Deoxycytidine aminohydrolase (EC 3.5.4.14, 3.5.4.5), encoded by AEB06633.1.
- S-Dihydroorotate + H2O <=> N-Carbamoyl-L-aspartate + H+ in the cytosol. (S)-Dihydroorotate amidohydrolase (EC 3.5.2.3), encoded by AEB07138.1.
- H2O + CMP => Cytidine + Phosphate in the cytosol. Cytidine-5'-monophosphate phosphohydrolase (EC 3.1.3.5, 3.1.3.91), encoded by AEB06350.1.
- H2O + H+ + Cytidine => NH3 + Uridine in the cytosol. Cytidine aminohydrolase (EC 3.5.4.5), encoded by AEB06633.1.
- H2CO3 + H2O + 2 ATP + L-Glutamine => 2 ADP + Phosphate + L-Glutamate + 2 H+ + Carbamoylphosphate in the cytosol. hydrogen-carbonate:L-glutamine amido-ligase (ADP-forming, carbamate-phosphorylating) (EC 6.3.5.5), encoded by AEB07863.1 and AEB07864.1.
- L-Aspartate + Carbamoylphosphate => Phosphate + H+ + N-Carbamoyl-L-aspartate in the cytosol. Carbamoyl-phosphate:L-aspartate carbamoyltransferase (EC 2.1.3.2), encoded by AEB07139.1.
- NAD + S-Dihydroorotate <=> NADH + H+ + Orotate in the cytosol. (S)-dihydroorotate:NAD+ oxidoreductase (EC 1.3.1.14, 1.3.3.2), encoded by AEB07137.1 or AEB07136.1.
- Orotate + PRPP => PPi + H+ + Orotidylic acid in the cytosol. Orotidine-5'-phosphate:diphosphate phospho-alpha-D-ribosyl-transferase (EC 2.4.2.10), encoded by AEB06257.1.
- Orotidylic acid + H+ => UMP + CO2 in the cytosol. orotidine-5'-phosphate carboxy-lyase (UMP-forming) (EC 4.1.1.23), encoded by AEB07132.1.
- ATP + UDP <=> ADP + UTP in the cytosol. ATP:UDP phosphotransferase (EC 2.7.4.6), encoded by AEB07308.1.
- H2O + UTP => PPi + 2 H+ + UMP in the cytosol. Uridine triphosphate pyrophosphohydrolase (EC 3.6.1.19, 3.6.1.8), encoded by AEB06343.1.
- H2O + ATP + L-Glutamine + UTP => ADP + Phosphate + L-Glutamate + CTP + 2 H+ in the cytosol. UTP:L-glutamine amido-ligase (ADP-forming) (EC 6.3.4.2), encoded by AEB06865.1.
- ATP + NH3 + UTP => ADP + Phosphate + CTP + 2 H+ in the cytosol. UTP:ammonia ligase(ADP-forming) (EC 6.3.4.2), encoded by AEB06865.1.